One subsystem of Gut microbiome atlas model msp_0757, a genome-scale metabolic model of [Clostridium] sp. 28 12 & CAG:356 (metagenomic species pangenome msp_0757): 4 reactions.
The model file names no subsystems; reactions are grouped by the subsystem or pathway that their identifiers have in BiGG, VMH, KEGG or MetaCyc, so a group may be only a fragment of its pathway.

1. beta-D-Galactosyl-1,4-beta-D-glucosylceramide galactohydrolase, EC 3.2.1.23
   H2O + LacCer -> beta D-Galactose + Glucocerebroside  (cytosol)

2. Sulfatide sulfohydrolase, EC 3.1.6.1, 3.1.6.8
   H2O + Sulfatide -> Sulfate + H+ + Cerebroside  (cytosol)

3. beta-D-Galactosyl-1,4-beta-D-glucosylceramide galactohydrolase, EC 3.2.1.23
   H2O + LacCer -> Galactose + Glucocerebroside  (cytosol)

4. Digalactosylceramide galactohydrolase, EC 3.2.1.22
   H2O + Digalactosylceramide -> Galactose + Cerebroside  (cytosol)

Subsystem: Sphingolipid metabolism